One subsystem of iaz_sbml3 (SystemsBioinformatics/cbmpy), a genome-scale metabolic model of Saccharomyces cerevisiae S288C: 3 reactions and 3 genes.
The model file names no subsystems; reactions are grouped by the subsystem or pathway that their identifiers have in BiGG, VMH, KEGG or MetaCyc, so a group may be only a fragment of its pathway.

1. nucleoside diphosphate kinase ATPIDP, EC 2.7.4.6
   ATP + IDP <=> ADP + ITP  (cytosol)
   Genes: YNK1 [YKL067W]

2. gnnuc, EC 3.2.2.1, 3.2.2.8
   Guanosine + H2O => Guanine + D Ribose  (cytosol)
   Genes: URH1 [YDR400W]

3. adenylate kinase mitochondrial, EC 2.7.4.3
   AMP + ATP <=> 2 ADP  (mitochondria)
   Genes: ADK2 [YER170W]

Genes: YNK1, URH1, ADK2

Subsystem: Purine metabolism